AGORA2 Escherichia coli O104 H4 str Ec11 4987: Glutamate metabolism
Organism: Escherichia coli O104 H4 str Ec11 4987
13 reactions and 23 genes.

reaction | equation | compartment | EC | gene rule | PMID
GLUHL: D-Glutamate hydro-lyase (cyclizing) | D-Glutamate ⇌ 5-Oxo-D-proline + H2O | cytosol | - | BAE69_RS06280 | -
GLUR: glutamate racemase | D-Glutamate ⇌ L-glutamate | cytosol | 5.1.1.3 | 1240763.3.2847.peg | -
ABTAr: 4-aminobutyrate transaminase | 4-Aminobutanoate + 2-Oxoglutarate ⇌ L-glutamate + Succinic semialdehyde | cytosol | 2.6.1.19 | BAE69_RS24930 or BAE69_RS06480 | -
ALATA_L: L-Alanine Transaminase | 2-Oxoglutarate + L-alanine ⇌ L-glutamate + Pyruvate | cytosol | 2.6.1.2 | 1240763.3.904.peg | -
G1PT: ATP:L-glutamate 1-phosphotransferase | ATP + L-glutamate + H+ ⇌ ADP + L-Glutamyl 1-phosphate | cytosol | - | WP_000111269.1 or BAE69_RS07925 | -
GLNS: Glutamine Synthetase | ATP + L-glutamate + Ammonium → ADP + L-glutamine + H+ + phosphate | cytosol | 6.3.1.2 | 1240763.3.2737_18.peg | -
GLUN: glutaminase | L-glutamine + H2O → L-glutamate + Ammonium | cytosol | 1.4.1.13, 1.4.7.1, 3.5.1.2, 3.5.1.38, 4.3.3.6, 6.3.4.2, 6.3.5.2, 6.3.5.4, 6.3.5.5 | 1240763.3.3885.peg or 1240763.3.5177.peg | -
GLUDC: Glutamate Decarboxylase | L-glutamate + H+ → 4-Aminobutanoate + CO2 | cytosol | 4.1.1.15 | (BAE69_RS25735 or BAE69_RS11515) or (WP_000978647.1 or WP_001295380.1) | -
GLUDy: glutamate dehydrogenase (NADP) | L-glutamate + H2O + NADP+ ⇌ 2-Oxoglutarate + H+ + NADPH + Ammonium | cytosol | 1.4.1.4 | 1240763.3.266_8.peg | -
GLUOX: L-Glutamate:NADP+ oxidoreductase (transaminating) | 2 L-glutamate + NADP+ ⇌ 2-Oxoglutarate + L-glutamine + H+ + NADPH | cytosol | 1.4.1.13 | BAE69_RS09905 and (BAE69_RS06340 or BAE69_RS09910) | -
GLUSx: glutamate synthase (NADH2) | 2-Oxoglutarate + L-glutamine + H+ + NADH → 2 L-glutamate + NAD+ | cytosol | 1.4.1.13 | 1240763.3.1097_2.peg or 1240763.3.1533_2.peg or 1240763.3.1978_1.peg or 1240763.3.1979_2.peg | -
P5CD: 1-pyrroline-5-carboxylate dehydrogenase | 1-Pyrroline-5-carboxylate + 2 H2O + NAD+ → L-glutamate + H+ + NADH | cytosol | 1.5.1.12 | BAE69_RS22695 | -
PUTA3: 1-pyrroline-5-carboxylate dehydrogenase | L-Glutamate 5-semialdehyde + H2O + NAD+ → L-glutamate + 2 H+ + NADH | cytosol | 1.5.1.12 | BAE69_RS22695 | -

Genes: BAE69_RS24930, BAE69_RS06480, 1240763.3.904.peg, WP_000111269.1, BAE69_RS07925, 1240763.3.2737_18.peg, BAE69_RS25735, BAE69_RS11515, WP_000978647.1, WP_001295380.1, 1240763.3.266_8.peg, BAE69_RS06280, 1240763.3.3885.peg, 1240763.3.5177.peg, BAE69_RS09905, BAE69_RS06340, BAE69_RS09910, 1240763.3.2847.peg, 1240763.3.1097_2.peg, 1240763.3.1533_2.peg, 1240763.3.1978_1.peg, 1240763.3.1979_2.peg, BAE69_RS22695